Phenylpropanoid biosynthesis in Escherichia coli KTE62
Subsystem of AGORA2 Escherichia coli KTE62, a genome-scale metabolic model of Escherichia coli KTE62, version 2.01. It holds 4 reactions and 2 genes.

reaction | equation | compartment | EC | gene rule | PMID
CALDHOR: Coniferyl aldehyde:NADP oxidoreductase | Coniferaldehyde + Water + Nicotinamide adenine dinucleotide phosphate <=> Ferulate + 2 proton + Nicotinamide adenine dinucleotide phosphate - reduced | cytosol | - | A1SW_RS14415 or WP_000173201.1 | -
CALDOR: Coniferyl aldehyde:NAD oxidoreductase | Coniferaldehyde + Water + Nicotinamide adenine dinucleotide <=> Ferulate + 2 proton + Nicotinamide adenine dinucleotide - reduced | cytosol | - | A1SW_RS14415 or WP_000173201.1 | -
SALDOR: sinapoyl aldehyde:NADP oxidoreductase | Water + Nicotinamide adenine dinucleotide phosphate + Sinapaldehyde <=> 2 proton + Nicotinamide adenine dinucleotide phosphate - reduced + Sinapate | cytosol | - | A1SW_RS14415 or WP_000173201.1 | -
SPLALDOR: sinapoyl aldehyde:NAD oxidoreductase | Water + Nicotinamide adenine dinucleotide + Sinapaldehyde <=> 2 proton + Nicotinamide adenine dinucleotide - reduced + Sinapate | cytosol | - | A1SW_RS14415 or WP_000173201.1 | -